Cysteine and methionine metabolism in Arabidopsis thaliana
Subsystem of athaliana_plastidial_thylakoid_052324 (samseaver/omic_amn_mm), a genome-scale metabolic model of Arabidopsis thaliana. It holds 5 reactions and 3 genes.
The model file names no subsystems; reactions are grouped by the subsystem or pathway that their identifiers have in BiGG, VMH, KEGG or MetaCyc, so a group may be only a fragment of its pathway.

reaction | equation | compartment | EC | gene rule | PMID
S-Methyl-5-thio-D-ribulose-1-phosphate hydro-lyase | methylthioribulose-1-phosphate => 2,3-diketo5-methylthio-1-phosphopentane + H2O | d0 | 4.2.1.109 | AT5G53850 | -
2,3-diketo-5-methylthiopentyl-1-phosphate enolase | 2,3-diketo5-methylthio-1-phosphopentane <=> 2-Hydroxy-3-keto-5-methylthiopentenyl-1-phosphate | d0 | 3.1.3.77, 5.3.2.5 | AT5G53850 | -
2-hydroxy-3-keto-5-methylthiopentenyl-1-phosphate phophatase | H2O + 2-Hydroxy-3-keto-5-methylthiopentenyl-1-phosphate => 1,2-dihydroxy-3-keto-5-methylthiopentene + Phosphate | d0 | 3.1.3.77, 3.1.3.87 | AT5G53850 | -
Beta-cystathionase | (2R)-2-azaniumyl-4-{[(2R)-2-azaniumyl-2-carboxylatoethyl]sulfanyl}butanoate + H2O => NH3 + Pyruvate + Homocysteine | d0 | 4.4.1.8 | CBL [AT3G57050] | -
5-Methyltetrahydrofolate:L-homocysteine S-methyltransferase | Homocysteine + 5-Methyltetrahydrofolate <=> L-Methionine + Tetrahydrofolate | d0 | 2.1.1.13 | MS3 [AT5G20980] | -

Genes: MS3, AT5G53850, CBL